glyoxylate assimilation in an organism or community that the file does not name
Subsystem of GCA_000024945.1 (dienerlab/2026_strain_course), a genome-scale metabolic model of an organism or community that the file does not name. It holds 5 reactions and 3 genes.

- NADP + CoA + 3-Oxopropanoate <-> H+ + NADPH + Malonyl-CoA in the cytosol. 3-oxopropanoate:NADP+ oxidoreductase (CoA-malonylating) (EC 1.2.1.18), encoded by CP001820_1_1384.
- Acetyl-CoA + carboxybiotin -> Malonyl-CoA + BIOT in the cytosol. Acetyl-CoA carbon-dioxide ligase (EC 2.1.3.15), no gene assigned.
- H+ + NADPH + 3-Oxopropanoate -> NADP + Hydracrylic acid in the cytosol. 3-hydroxypropionate:NADP+ oxidoreductase (EC 1.1.1.298), encoded by CP001820_1_82.
- ATP + H2CO3 + Holo-[carboxylase] -> Phosphate + H+ + ADP + Carboxybiotin-carboxyl-carrier protein in the cytosol. biotin-carboxyl-carrier-protein:carbon-dioxide ligase (ADP-forming) (EC 6.3.4.14), encoded by CP001820_1_753.
- Acetyl-CoA + Carboxybiotin-carboxyl-carrier protein -> Malonyl-CoA + Holo-[carboxylase] in the cytosol. Acetyl-CoA:carbon-dioxide ligase (ADP-forming) (EC 2.1.3.15), no gene assigned.

Genes: CP001820_1_1384, CP001820_1_753, CP001820_1_82